Organism: Bos taurus
Category: Metabolic

Summary:
A triglyceride (TG, triacylglycerol, TAG, or triacylglyceride) is an ester derived from glycerol and three fatty acids. Triglycerides are the main constituents of body fat in humans and other animals, as well as vegetable fat. They are also present in the blood to enable the bidirectional transference of adipose fat and blood glucose from the liver, and are a major component of human skin oils (Wikipedia). De novo biosynthesis of triglycerides is also known as the phosphatidic acid pathway, and it is mainly associated with the liver and adipose tissue. All membrane-localized enzymes are coloured dark green in the image. First, dihydroxyacetone phosphate (or glycerone phosphate) from glycolysis is used by the cytosolic enzyme glycerol-3-phosphate dehydrogenase [NAD(+)] to synthesize sn-glycerol 3-phosphate. Second, the mitochondrial outer membrane enzyme glycerol-3-phosphate acyltransferase esterifies an acyl-group to the sn-1 position of sn-glycerol 3-phosphate to form 1-acyl-sn-glycerol 3-phosphate (lysophosphatidic acid or LPA). The next three steps are localized to the endoplasmic reticulum membrane. The enzyme 1-acyl-sn-glycerol-3-phosphate acyltransferase converts LPA into phosphatidic acid (1,2-diacyl-sn-glycerol 3-phosphate) by esterifying an acyl-group to the sn-2 position of the glycerol backbone. Next, magnesium-dependent phosphatidate phosphatase catalyzes the conversion of phosphatidic acid into diacylglycerol. Last, the enzyme diacylglycerol O-acyltransferase synthesizes triacylglycerol from diacylglycerol and a fatty acyl-CoA.

Steps:
1. NADH + Dihydroxyacetone phosphate + Hydrogen Ion => NAD + Glycerol 3-phosphate; catalyst: Glycerol-3-phosphate dehydrogenase [NAD(+)], cytoplasmic (GPD1)
2. Pentadecanoyl-CoA + Glycerol 3-phosphate => Coenzyme A + LPA(15:0/0:0); catalyst: Dihydroxyacetone phosphate acyltransferase (GNPAT)
3. Transport: LPA(15:0/0:0) [Mitochondrial Outer Membrane] => LPA(15:0/0:0) [Endoplasmic Reticulum Membrane]
4. Linoleoyl-CoA + LPA(15:0/0:0) => Coenzyme A + PA(15:0/18:2(9Z,12Z)); catalyst: 1-acyl-sn-glycerol-3-phosphate acyltransferase alpha (AGPAT1)
5. Water + PA(15:0/18:2(9Z,12Z)) => DG(15:0/18:2(9Z,12Z)/0:0) + Phosphate; catalyst: Lipin 1 (LPIN1)
6. DG(15:0/18:2(9Z,12Z)/0:0) + Erucoyl-CoA => Coenzyme A + TG(15:0/18:2(9Z,12Z)/22:1(13Z)); catalyst: Diacylglycerol O-acyltransferase 1 (DGAT1)

Linked pathways:
Glycolysis via Dihydroxyacetone phosphate

Proteins:
Glycerol-3-phosphate dehydrogenase [NAD(+)], cytoplasmic (GPD1, Q5EA88); Dihydroxyacetone phosphate acyltransferase (GNPAT, A4IF87); Lipin 1 (LPIN1, E1BPE8); Diacylglycerol O-acyltransferase 1 (DGAT1, Q8MK44); 1-acyl-sn-glycerol-3-phosphate acyltransferase alpha (AGPAT1, Q95JH2)

Metabolites:
Coenzyme A; DG(15:0/18:2(9Z,12Z)/0:0); Dihydroxyacetone phosphate; Erucoyl-CoA; Glycerol 3-phosphate; Hydrogen Ion; LPA(15:0/0:0); Linoleoyl-CoA; NAD; NADH; PA(15:0/18:2(9Z,12Z)); Pentadecanoyl-CoA; Phosphate; TG(15:0/18:2(9Z,12Z)/22:1(13Z)); Water

Pathway: De Novo Triacylglycerol Biosynthesis TG(15:0/18:2(9Z,12Z)/22:1(13Z)) (SMP0073653, PW074669)